SRR9206303.asm1 (Gibbons-Lab/2021_microbiome_course_data): Starch and sucrose metabolism
Organism: an organism or community that the file does not name
10 reactions and 11 genes.
The model file names no subsystems; reactions are grouped by the subsystem or pathway that their identifiers have in BiGG, VMH, KEGG or MetaCyc, so a group may be only a fragment of its pathway.

1. Beta-glucosidase, EC 3.2.1.21, 3.2.1.74
   Cellobiose + H2O <=> 2 D-Glucose  (cytosol)
   Genes: k141_0_68 or k141_78_177

2. Maltose 6  phosphate glucosidase, EC 3.2.1.122
   H2O + Maltose 6'-phosphate <=> D-Glucose 6-phosphate + D-Glucose  (cytosol)

3. Beta-glucoside kinase
   ATP + Cellobiose + H2O => ADP + D-Glucose 6-phosphate + D-Glucose + H+  (cytosol)
   Genes: k141_26_7

4. RXN-12960
   ATP + Maltose <=> ADP + H+ + Alpha-maltose 1-phosphate  (cytosol)
   Genes: k141_25_26

5. Maltosyltransferase  4 units specific
   2 Alpha-maltose 1-phosphate => Glycogen 4 units linear glucan + 2 Phosphate  (cytosol)

6. 1 4 alpha glucan branching enzyme  glyg4n   bglyg4n
   Glycogen 4 units linear glucan => Branching glycogen 4 units  (cytosol)

7. Glycogen debranching enzyme  bglyg4n   glyg4n
   Branching glycogen 4 units => Glycogen 4 units linear glucan  (cytosol)
   Genes: k141_74_42

8. Isoamylase
   Branching glycogen 4 units + H2O => Maltotetraose  (cytosol)
   Genes: k141_74_42

9. Alpha glucosidase, EC 3.2.1.20
   H2O + Maltose => 2 D-Glucose  (cytosol)
   Genes: k141_25_18 or k141_25_26 or k141_25_27 or k141_25_28 or k141_62_1 or k141_66_85

10. MNXR86162
   Maltose + Phosphate => H2O + Maltose 6'-phosphate  (cytosol)
   Genes: k141_31_2

Genes: k141_0_68, k141_78_177, k141_26_7, k141_74_42, k141_25_26, k141_25_18, k141_25_27, k141_25_28, k141_62_1, k141_66_85, k141_31_2